Pentose phosphate pathway in Bacteroides sp 2 2 4
Subsystem of AGORA2 Bacteroides sp 2 2 4, a genome-scale metabolic model of Bacteroides sp 2 2 4, version 2.01. It holds 20 reactions and 27 genes.

- 5-Dehydro-D-gluconate + H+ + NADPH ⇌ D-gluconate + NADP+ in the cytosol. 5-dehydro-D-gluconate reductase (EC 1.1.1.69), encoded by 469590.5.peg.2964. MetaNetX MNXR7181.
- ATP + 2-deoxy-D-ribose → 2-deoxy-D-ribose 5-phosphate(2-) + ADP + H+ in the cytosol. Deoxyribokinase (EC 2.7.1.15), encoded by 469590.5.peg.2618 or (469590.5.peg.4171 and 469590.5.peg.4172 and 469590.5.peg.4173) or 469590.5.peg.4496. Rhea 30874; KEGG R02750; MetaNetX MNXR97781.
- 2-deoxy-D-ribose 5-phosphate(2-) ⇌ Acetaldehyde + Glyceraldehyde 3-phosphate in the cytosol. 2-Deoxy-D-ribose-5-phosphate acetaldehyde-lyase (EC 4.1.2.4), encoded by 469590.5.peg.2939. MetaNetX MNXR50871.
- 2-Dehydro-3-deoxy-D-gluconate 6-phosphate ⇌ Glyceraldehyde 3-phosphate + Pyruvate in the cytosol. 2-dehydro-3-deoxy-D-gluconate-6-phosphate (EC 4.1.2.14), encoded by 469590.5.3715_1.peg. MetaNetX MNXR55318.
- Glyceraldehyde 3-phosphate + Sedoheptulose 7-phosphate ⇌ D-Erythrose 4-phosphate + D-Fructose 6-phosphate in the cytosol. Transaldolase (EC 2.2.1.2), encoded by 469590.5.162_41.peg. KEGG R01827; MetaNetX MNXR104715.
- Sedoheptulose 1,7-bisphosphate ⇌ Dihydroxyacetone phosphate + D-Erythrose 4-phosphate in the cytosol. Sedoheptulose 1,7-bisphosphate D-glyceraldehyde-3-phosphate-lyase (EC 4.1.2.13), encoded by 469590.5.peg.1252 or 469590.5.peg.163 or 469590.5.peg.213 or 469590.5.peg.5210. MetaNetX MNXR2186.
- D-Erythrose 4-phosphate + D-xylulose 5-phosphate(2-) ⇌ D-Fructose 6-phosphate + Glyceraldehyde 3-phosphate in the cytosol. Transketolase (EC 2.2.1.1), encoded by 469590.5.880_42.peg. KEGG R01830; MetaNetX MNXR104869.
- alpha-D-Ribose 5-phosphate + D-xylulose 5-phosphate(2-) ⇌ Glyceraldehyde 3-phosphate + Sedoheptulose 7-phosphate in the cytosol. Transketolase (EC 2.2.1.1), encoded by 469590.5.880_42.peg. MetaNetX MNXR104868.
- ATP + Sedoheptulose 7-phosphate → ADP + H+ + Sedoheptulose 1,7-bisphosphate in the cytosol. ATPSedoheptulose 7-phosphate 1-phosphotransferase (EC 2.7.1.11), encoded by 469590.5.peg.1440 or 469590.5.peg.2800 or 469590.5.peg.3203 or 469590.5.peg.5206. MetaNetX MNXR4174.
- beta-D-glucose 6-phosphate + NADP+ ⇌ 6-phospho-D-glucono-1,5-lactone + H+ + NADPH in the cytosol. beta-D-Glucose-6-phosphateNADP+ 1-oxoreductase (EC 1.1.1.49), encoded by 469590.5.2571_46.peg. MetaNetX MNXR2456.
- 6-phospho-D-glucono-1,5-lactone + H2O → 6-Phospho-D-gluconate + H+ in the cytosol. 6-Phosphogluconolactonase (EC 3.1.1.31), encoded by 469590.5.2570_31.peg. Rhea 12559; KEGG R02035; MetaNetX MNXR102539.
- 6-Phospho-D-gluconate + NADP+ → CO2 + NADPH + D-ribulose 5-phosphate(2-) in the cytosol. Phosphogluconate Dehydrogenase (EC 1.1.1.351, 1.1.1.44), encoded by 469590.5.2572_18.peg. Rhea 10119; KEGG R01528; MetaNetX MNXR100389.
- D-ribulose 5-phosphate(2-) ⇌ D-xylulose 5-phosphate(2-) in the cytosol. Ribulose 5-Phosphate 3-Epimerase (EC 5.1.3.1), encoded by 469590.5.peg.4076. KEGG R01529; MetaNetX MNXR104083.
- alpha-D-Ribose 5-phosphate ⇌ D-ribulose 5-phosphate(2-) in the cytosol. Ribose-5-Phosphate Isomerase (EC 5.3.1.6), encoded by 469590.5.3235_39.peg or 469590.5.881_40.peg. MetaNetX MNXR104084.
- D-Glucose 6-phosphate + NADP+ → 6-phospho-D-glucono-1,5-lactone + H+ + NADPH in the cytosol. glucose 6-phosphate dehydrogenase, encoded by 469590.5.2571_46.peg.
- ATP + D-ribose → ADP + H+ + alpha-D-Ribose 5-phosphate in the cytosol. Ribokinase (EC 2.7.1.15), encoded by 469590.5.peg.2618 or (469590.5.peg.4171 and 469590.5.peg.4172 and 469590.5.peg.4173) or 469590.5.peg.4496. MetaNetX MNXR103431.
- ATP + alpha-D-Ribose 5-phosphate ⇌ AMP + H+ + 5-Phospho-alpha-D-ribose 1-diphosphate in the cytosol. Phosphoribosylpyrophosphate Synthetase (EC 2.7.6.1), encoded by 469590.5.peg.4604. MetaNetX MNXR103215.
- ATP + D-ribulose → ADP + H+ + D-ribulose 5-phosphate(2-) in the cytosol. D-Ribulokinase (EC 2.7.1.47), encoded by 469590.5.peg.877.
- ATP + L-Ribulose → ADP + H+ + L-Ribulose 5-phosphate in the cytosol. L-ribulokinase (L-ribulose) (EC 2.7.1.16), encoded by 469590.5.peg.877. MetaNetX MNXR5448.
- ATP + D-xylulose → ADP + H+ + D-xylulose 5-phosphate(2-) in the cytosol. Xylulokinase (EC 2.7.1.17), encoded by 469590.5.peg.4558. KEGG R01639; MetaNetX MNXR105255.